Alcanivorax-pacificus (paromita98/RECONSTRUCTION-OF-GENOME-SCALE-METABOLIC-MODEL): adenosylcobinamideGDP salvage from cobinamide II
Organism: Isoalcanivorax pacificus
7 reactions and 1 gene.

reaction | equation | compartment | EC | gene rule | PMID
ATP:cob(I)yrinic acid-a,c-diamide Cobeta-adenosyltransferase | ATP + Cob(I)yrinate diamide <-> Triphosphate + Adenosyl cobyrinate diamide | cytosol | 2.5.1.17 | - | -
ATP:cobinamide Cobeta-adenosyltransferase | ATP + Cobinamide <-> Triphosphate + Adenosyl cobinamide | cytosol | 2.5.1.17 | - | -
ATP:cob(I)alamin Co-beta-adenosyltransferase | ATP + Cbl <-> Triphosphate + Calomide | cytosol | 2.5.1.17 | - | -
adenosylcobyric acid:(R)-1-aminopropan-2-yl phosphate ligase | ATP + Adenosylcobyric acid + (R)-1-Aminopropan-2-yl phosphate -> Phosphate + H+ + ADP + Adenosyl cobinamide phosphate | cytosol | 6.3.1.10 | NZ_CP004387_1_3763659_3762850 | -
Adenosyl cobinamide phosphate guanyltransferase | GTP + Adenosyl cobinamide phosphate <-> PPi + Adenosylcobinamide-GDP | cytosol | 2.7.7.62 | - | -
adenosylcobyric acid:(R)-1-aminopropan-2-ol ligase (ADP-forming) | ATP + Adenosylcobyric acid + 1-Aminopropan-2-ol -> Phosphate + H+ + ADP + Adenosyl cobinamide | cytosol | 6.3.1.10 | NZ_CP004387_1_3763659_3762850 | -
cob(I)alamin adenosyltransferase | H2O + ATP + Cbl -> PPi + Phosphate + H+ + Calomide | cytosol | 2.5.1.17 | - | -